One subsystem of EMBL GEMs Rodentibacter heylii 1998236014, a genome-scale metabolic model of Rodentibacter heylii 1998236014: 184 reactions and 101 genes (part 2 of 2).
The model file names no subsystems; reactions are grouped by the subsystem or pathway that their identifiers have in BiGG, VMH, KEGG or MetaCyc, so a group may be only a fragment of its pathway.

reaction | equation | compartment | EC | gene rule | PMID
Phosphatidate transport via ABC system (n-C14:0, periplasm) | ATP [cytosol] + H2O [cytosol] + 1,2-ditetradecanoyl-sn-glycerol 3-phosphate [cytosol] => ADP [cytosol] + H+ [cytosol] + Phosphate [cytosol] + 1,2-ditetradecanoyl-sn-glycerol 3-phosphate [periplasm] | several | - | WP_077462884.1 or WP_077462986.1 | -
Phosphatidate transport via ABC system (n-C14:1, periplasm) | ATP [cytosol] + H2O [cytosol] + 1,2-ditetradec-7-enoyl-sn-glycerol 3-phosphate [cytosol] => ADP [cytosol] + H+ [cytosol] + Phosphate [cytosol] + 1,2-ditetradec-7-enoyl-sn-glycerol 3-phosphate [periplasm] | several | - | WP_077462884.1 or WP_077462986.1 | -
Phosphatidate transport via ABC system (n-C16:0, periplasm) | ATP [cytosol] + H2O [cytosol] + 1,2-dihexadecanoyl-sn-glycerol 3-phosphate [cytosol] => ADP [cytosol] + H+ [cytosol] + Phosphate [cytosol] + 1,2-dihexadecanoyl-sn-glycerol 3-phosphate [periplasm] | several | - | WP_077462884.1 or WP_077462986.1 | -
Phosphatidate transport via ABC system (n-C16:1, periplasm) | ATP [cytosol] + H2O [cytosol] + 1,2-dihexadec-9-enoyl-sn-glycerol 3-phosphate [cytosol] => ADP [cytosol] + H+ [cytosol] + Phosphate [cytosol] + 1,2-dihexadec-9-enoyl-sn-glycerol 3-phosphate [periplasm] | several | - | WP_077462884.1 or WP_077462986.1 | -
Phosphatidate transport via ABC system (n-C18:0, periplasm) | ATP [cytosol] + H2O [cytosol] + 1,2-dioctadecanoyl-sn-glycerol 3-phosphate [cytosol] => ADP [cytosol] + H+ [cytosol] + Phosphate [cytosol] + 1,2-dioctadecanoyl-sn-glycerol 3-phosphate [periplasm] | several | - | WP_077462884.1 or WP_077462986.1 | -
Phosphatidate transport via ABC system (n-C18:1, periplasm) | ATP [cytosol] + H2O [cytosol] + 1,2-dioctadec-11-enoyl-sn-glycerol 3-phosphate [cytosol] => ADP [cytosol] + H+ [cytosol] + Phosphate [cytosol] + 1,2-dioctadec-11-enoyl-sn-glycerol 3-phosphate [periplasm] | several | - | WP_077462884.1 or WP_077462986.1 | -
Phosphatidylethanolamine transport via ABC system (n-C12:0, periplasm) | ATP [cytosol] + H2O [cytosol] + Phosphatidylethanolamine (didodecanoyl, n-C12:0) [cytosol] => ADP [cytosol] + H+ [cytosol] + Phosphate [cytosol] + Phosphatidylethanolamine (didodecanoyl, n-C12:0) [periplasm] | several | - | WP_077462884.1 or WP_077462986.1 or WP_077463243.1 | -
Phosphatidylethanolamine transport via ABC system (n-C14:0, periplasm) | ATP [cytosol] + H2O [cytosol] + Phosphatidylethanolamine (ditetradecanoyl, n-C14:0) [cytosol] => ADP [cytosol] + H+ [cytosol] + Phosphate [cytosol] + Phosphatidylethanolamine (ditetradecanoyl, n-C14:0) [periplasm] | several | - | WP_077462884.1 or WP_077462986.1 | -
Phosphatidylethanolamine transport via ABC system (n-C14:1, periplasm) | ATP [cytosol] + H2O [cytosol] + Phosphatidylethanolamine (ditetradec-7-enoyl, n-C14:1) [cytosol] => ADP [cytosol] + H+ [cytosol] + Phosphate [cytosol] + Phosphatidylethanolamine (ditetradec-7-enoyl, n-C14:1) [periplasm] | several | - | WP_077462884.1 or WP_077462986.1 | -
Phosphatidylethanolamine transport via ABC system (n-C16:0, periplasm) | ATP [cytosol] + H2O [cytosol] + Phosphatidylethanolamine (dihexadecanoyl, n-C16:0) [cytosol] => ADP [cytosol] + H+ [cytosol] + Phosphate [cytosol] + Phosphatidylethanolamine (dihexadecanoyl, n-C16:0) [periplasm] | several | - | WP_077462884.1 or WP_077462986.1 or WP_077463243.1 | -
Phosphatidylethanolamine transport via ABC system (n-C16:1, periplasm) | ATP [cytosol] + H2O [cytosol] + Phosphatidylethanolamine (dihexadec-9enoyl, n-C16:1) [cytosol] => ADP [cytosol] + H+ [cytosol] + Phosphate [cytosol] + Phosphatidylethanolamine (dihexadec-9enoyl, n-C16:1) [periplasm] | several | - | WP_077462884.1 or WP_077462986.1 or WP_077463243.1 | -
Phosphatidylethanolamine transport via ABC system (n-C18:0, periplasm) | ATP [cytosol] + H2O [cytosol] + Phosphatidylethanolamine (dioctadecanoyl, n-C18:0) [cytosol] => ADP [cytosol] + H+ [cytosol] + Phosphate [cytosol] + Phosphatidylethanolamine (dioctadecanoyl, n-C18:0) [periplasm] | several | - | WP_077462884.1 or WP_077462986.1 or WP_077463243.1 | -
Phosphatidylethanolamine transport via ABC system (n-C18:1, periplasm) | ATP [cytosol] + H2O [cytosol] + Phosphatidylethanolamine (dioctadec-11-enoyl, n-C18:1) [cytosol] => ADP [cytosol] + H+ [cytosol] + Phosphate [cytosol] + Phosphatidylethanolamine (dioctadec-11-enoyl, n-C18:1) [periplasm] | several | - | WP_077462884.1 or WP_077462986.1 or WP_077463243.1 | -
Phosphoenolpyruvate phosphate antiporter periplasm | Phosphate [cytosol] + Phosphoenolpyruvate [periplasm] => Phosphoenolpyruvate [cytosol] + Phosphate [periplasm] | several | - | WP_077462817.1 | -
N-Acetyl-D-glucosamine transport via PEP:Pyr PTS  (periplasm) | Phosphoenolpyruvate [cytosol] + N-Acetyl-D-glucosamine [periplasm] => N-Acetyl-D-glucosamine 6-phosphate [cytosol] + Pyruvate [cytosol] | several | - | WP_077462496.1 and WP_077464619.1 | -
Pyruvate reversible transport via proton symport (periplasm) | H+ [periplasm] + Pyruvate [periplasm] <=> H+ [cytosol] + Pyruvate [cytosol] | several | - | - | -
L-ascorbate transport via PEP:Pyr PTS (periplasm) | Phosphoenolpyruvate [cytosol] + L-Ascorbate [periplasm] => L-ascorbate-6-phosphate [cytosol] + Pyruvate [cytosol] | several | - | - | -
Chitobiose transport via PEP:Pyr PTS (periplasm) | Phosphoenolpyruvate [cytosol] + N,N'-diacetylchitobiose [periplasm] => Diacetylchitobiose-6-phosphate [cytosol] + Pyruvate [cytosol] | several | - | WP_077464618.1 | -
D-fructose transport via PEP:Pyr PTS (periplasm) | Phosphoenolpyruvate [cytosol] + D-Fructose [periplasm] => D-Fructose 1-phosphate [cytosol] + Pyruvate [cytosol] | several | - | (WP_077464148.1 and WP_077464152.1 and WP_077464619.1) or (WP_077464148.1 and WP_077464152.1 and WP_077464618.1 and WP_077464619.1) | -
Galactitol transport via PEP:Pyr PTS (periplasm) | Phosphoenolpyruvate [cytosol] + Galactitol [periplasm] => Galactitol 1-phosphate [cytosol] + Pyruvate [cytosol] | several | - | - | -
D-glucose transport via PEP:Pyr PTS (periplasm) | Phosphoenolpyruvate [cytosol] + D-Glucose [periplasm] => D-Glucose 6-phosphate [cytosol] + Pyruvate [cytosol] | several | - | WP_077464617.1 and WP_077464619.1 | -
Mannitol transport via PEP:Pyr PTS (periplasm) | Phosphoenolpyruvate [cytosol] + D-Mannitol [periplasm] => D-Mannitol 1-phosphate [cytosol] + Pyruvate [cytosol] | several | - | (WP_077462848.1 and WP_077464619.1) or (WP_077462848.1 and WP_077464618.1 and WP_077464619.1) | -
D-sorbitol transport via PEP:Pyr PTS (periplasm) | Phosphoenolpyruvate [cytosol] + D-Sorbitol [periplasm] => Pyruvate [cytosol] + D-Sorbitol 6-phosphate [cytosol] | several | - | WP_077462189.1 and WP_077462190.1 and WP_077462191.1 and WP_077464618.1 and WP_077464619.1 | -
Trehalose transport via PEP:Pyr PTS (periplasm) | Phosphoenolpyruvate [cytosol] + Trehalose [periplasm] => Pyruvate [cytosol] + Alpha,alpha'-Trehalose 6-phosphate [cytosol] | several | 2.7.1.69 | - | -
Phosphatidylglycerol transport via ABC system (n-C12:0, periplasm) | ATP [cytosol] + H2O [cytosol] + Phosphatidylglycerol (didodecanoyl, n-C12:0) [cytosol] => ADP [cytosol] + H+ [cytosol] + Phosphate [cytosol] + Phosphatidylglycerol (didodecanoyl, n-C12:0) [periplasm] | several | - | WP_077462884.1 or WP_077462986.1 | -
Phosphatidylglycerol transport via ABC system (n-C14:0, periplasm) | ATP [cytosol] + H2O [cytosol] + Phosphatidylglycerol (ditetradecanoyl, n-C14:0) [cytosol] => ADP [cytosol] + H+ [cytosol] + Phosphate [cytosol] + Phosphatidylglycerol (ditetradecanoyl, n-C14:0) [periplasm] | several | - | WP_077462884.1 or WP_077462986.1 | -
Phosphatidylglycerol transport via ABC system (n-C14:1, periplasm) | ATP [cytosol] + H2O [cytosol] + Phosphatidylglycerol (ditetradec-7-enoyl, n-C14:1) [cytosol] => ADP [cytosol] + H+ [cytosol] + Phosphate [cytosol] + Phosphatidylglycerol (ditetradec-7-enoyl, n-C14:1) [periplasm] | several | - | WP_077462884.1 or WP_077462986.1 | -
Phosphatidylglycerol transport via ABC system (n-C16:0, periplasm) | ATP [cytosol] + H2O [cytosol] + Phosphatidylglycerol (dihexadecanoyl, n-C16:0) [cytosol] => ADP [cytosol] + H+ [cytosol] + Phosphate [cytosol] + Phosphatidylglycerol (dihexadecanoyl, n-C16:0) [periplasm] | several | - | WP_077462884.1 or WP_077462986.1 | -
Phosphatidylglycerol transport via ABC system (n-C16:1, periplasm) | ATP [cytosol] + H2O [cytosol] + Phosphatidylglycerol (dihexadec-9-enoyl, n-C16:1) [cytosol] => ADP [cytosol] + H+ [cytosol] + Phosphate [cytosol] + Phosphatidylglycerol (dihexadec-9-enoyl, n-C16:1) [periplasm] | several | - | WP_077462884.1 or WP_077462986.1 | -
Phosphatidylglycerol transport via ABC system (n-C18:0, periplasm) | ATP [cytosol] + H2O [cytosol] + Phosphatidylglycerol (dioctadecanoyl, n-C18:0) [cytosol] => ADP [cytosol] + H+ [cytosol] + Phosphate [cytosol] + Phosphatidylglycerol (dioctadecanoyl, n-C18:0) [periplasm] | several | - | WP_077462884.1 or WP_077462986.1 | -
Phosphatidylglycerol transport via ABC system (n-C18:1, periplasm) | ATP [cytosol] + H2O [cytosol] + Phosphatidylglycerol (dioctadec-11-enoyl, n-C18:1) [cytosol] => ADP [cytosol] + H+ [cytosol] + Phosphate [cytosol] + Phosphatidylglycerol (dioctadec-11-enoyl, n-C18:1) [periplasm] | several | - | WP_077462884.1 or WP_077462986.1 | -
Phosphatidylglycerophosphate transport via ABC system (n-C12:0, periplasm) | ATP [cytosol] + H2O [cytosol] + Phosphatidylglycerophosphate (didodecanoyl, n-C12:0) [cytosol] => ADP [cytosol] + H+ [cytosol] + Phosphate [cytosol] + Phosphatidylglycerophosphate (didodecanoyl, n-C12:0) [periplasm] | several | - | WP_077462884.1 or WP_077462986.1 or WP_077463243.1 | -
Phosphatidylglycerophosphate transport via ABC system (n-C14:0, periplasm) | ATP [cytosol] + H2O [cytosol] + Phosphatidylglycerophosphate (ditetradecanoyl, n-C14:0) [cytosol] => ADP [cytosol] + H+ [cytosol] + Phosphate [cytosol] + Phosphatidylglycerophosphate (ditetradecanoyl, n-C14:0) [periplasm] | several | - | WP_077462884.1 or WP_077462986.1 | -
Phosphatidylglycerophosphate transport via ABC system (n-C14:1, periplasm) | ATP [cytosol] + H2O [cytosol] + Phosphatidylglycerophosphate (ditetradec-7-enoyl, n-C14:1) [cytosol] => ADP [cytosol] + H+ [cytosol] + Phosphate [cytosol] + Phosphatidylglycerophosphate (ditetradec-7-enoyl, n-C14:1) [periplasm] | several | - | WP_077462884.1 or WP_077462986.1 | -
Phosphatidylglycerophosphate transport via ABC system (n-C16:0, periplasm) | ATP [cytosol] + H2O [cytosol] + Phosphatidylglycerophosphate (dihexadecanoyl, n-C16:0) [cytosol] => ADP [cytosol] + H+ [cytosol] + Phosphate [cytosol] + Phosphatidylglycerophosphate (dihexadecanoyl, n-C16:0) [periplasm] | several | - | WP_077462884.1 or WP_077462986.1 or WP_077463243.1 | -
Phosphatidylglycerophosphate transport via ABC system (n-C16:1, periplasm) | ATP [cytosol] + H2O [cytosol] + Phosphatidylglycerophosphate (dihexadec-9-enoyl, n-C16:1) [cytosol] => ADP [cytosol] + H+ [cytosol] + Phosphate [cytosol] + Phosphatidylglycerophosphate (dihexadec-9-enoyl, n-C16:1) [periplasm] | several | - | WP_077462884.1 or WP_077462986.1 or WP_077463243.1 | -
Phosphatidylglycerophosphate transport via ABC system (n-C18:0, periplasm) | ATP [cytosol] + H2O [cytosol] + Phosphatidylglycerophosphate (dioctadecanoyl, n-C18:0) [cytosol] => ADP [cytosol] + H+ [cytosol] + Phosphate [cytosol] + Phosphatidylglycerophosphate (dioctadecanoyl, n-C18:0) [periplasm] | several | - | WP_077462884.1 or WP_077462986.1 or WP_077463243.1 | -
Phosphatidylglycerophosphate transport via ABC system (n-C18:1, periplasm) | ATP [cytosol] + H2O [cytosol] + Phosphatidylglycerophosphate (dioctadec-11-enoyl, n-C18:1) [cytosol] => ADP [cytosol] + H+ [cytosol] + Phosphate [cytosol] + Phosphatidylglycerophosphate (dioctadec-11-enoyl, n-C18:1) [periplasm] | several | - | WP_077462884.1 or WP_077462986.1 or WP_077463243.1 | -
Protoheme transport via ABC system (periplasm) | ATP [cytosol] + H2O [cytosol] + Protoheme [cytosol] => ADP [cytosol] + H+ [cytosol] + Phosphate [cytosol] + Protoheme [periplasm] | several | 3.6.3.41 | (WP_077462555.1 and WP_077462556.1 and WP_077462557.1) or (WP_077463042.1 and WP_077463043.1 and WP_077463044.1) | -
Pantothenate sodium symporter (periplasm) | Sodium [periplasm] + (R)-Pantothenate [periplasm] => Sodium [cytosol] + (R)-Pantothenate [cytosol] | several | - | WP_077462710.1 | -
Propanal transport via channel (periplasm) | Propanal [cytosol] <=> Propanal [periplasm] | several | - | - | -
Na+/Propionate symporter (periplasm) | Sodium [periplasm] + Propionate (n-C3:0) [periplasm] => Sodium [cytosol] + Propionate (n-C3:0) [cytosol] | several | - | WP_077462925.1 | -
3-phenylpropionate transport via proton symport, reversible (periplasm) | H+ [periplasm] + Phenylpropanoate [periplasm] <=> H+ [cytosol] + Phenylpropanoate [cytosol] | several | - | WP_077462472.1 | -
L-Prolinylglycine (Pro-Gly) transport via ABC system (periplasm) | ATP [cytosol] + H2O [cytosol] + L-Prolinylglycine [periplasm] => ADP [cytosol] + H+ [cytosol] + Phosphate [cytosol] + L-Prolinylglycine [cytosol] | several | - | (WP_077462977.1 and WP_077463134.1 and WP_077464545.1 and WP_077464546.1 and WP_077464547.1) or (WP_077463134.1 and WP_077464545.1 and WP_077464546.1 and WP_077464547.1 and WP_077464548.1) | -
Na+/Proline-L symporter (periplasm) | Sodium [periplasm] + L-Proline [periplasm] => Sodium [cytosol] + L-Proline [cytosol] | several | - | WP_077462925.1 | -
Putrescine transport via ABC system (periplasm) | ATP [cytosol] + H2O [cytosol] + Putrescine [periplasm] => ADP [cytosol] + H+ [cytosol] + Phosphate [cytosol] + Putrescine [cytosol] | several | 3.6.3.31 | WP_077463076.1 and WP_077463964.1 and WP_077463966.1 and WP_077463968.1 | -
Putrescine/ornithine antiporter (periplasm) | Ornithine [cytosol] + Putrescine [periplasm] <=> Putrescine [cytosol] + Ornithine [periplasm] | several | - | WP_077464649.1 | -
Putrescine transport in via proton symport | H+ [periplasm] + Putrescine [periplasm] => H+ [cytosol] + Putrescine [cytosol] | several | - | WP_077464649.1 | -
Pyridoxamine import | Pyridoxamine [periplasm] => Pyridoxamine [cytosol] | several | - | - | -
Pyridoxine import | Pyridoxine [periplasm] => Pyridoxine [cytosol] | several | - | - | -
D-ribose transport via ABC system (periplasm) | ATP [cytosol] + H2O [cytosol] + D-Ribose [periplasm] => ADP [cytosol] + H+ [cytosol] + Phosphate [cytosol] + D-Ribose [cytosol] | several | 3.6.3.17 | WP_077462330.1 and WP_077462331.1 and WP_077462332.1 and WP_077462333.1 | -
Salmochelin S4 transport via ABC system periplasm | ATP [cytosol] + H2O [cytosol] + Salmochelin-S4 [cytosol] => ADP [cytosol] + H+ [cytosol] + Phosphate [cytosol] + Salmochelin-S4 [periplasm] | several | - | WP_077463381.1 | -
L-serine reversible transport via proton symport (periplasm) | H+ [periplasm] + L-Serine [periplasm] <=> H+ [cytosol] + L-Serine [cytosol] | several | - | WP_077464320.1 | -
L-serine via sodium symport (periplasm) | Sodium [periplasm] + L-Serine [periplasm] => Sodium [cytosol] + L-Serine [cytosol] | several | - | WP_077463418.1 | -
Shikimate transport in via proton symport (periplasm) | H+ [periplasm] + Shikimate [periplasm] => H+ [cytosol] + Shikimate [cytosol] | several | - | WP_077462656.1 | -
D-tartrate transport via proton symport (3 H) (periplasm) | 3 H+ [periplasm] + D-tartrate [periplasm] => 3 H+ [cytosol] + D-tartrate [cytosol] | several | - | WP_077462432.1 | -
Thiamine transport via ABC system (periplasm) | ATP [cytosol] + H2O [cytosol] + Thiamin [periplasm] => ADP [cytosol] + H+ [cytosol] + Phosphate [cytosol] + Thiamin [cytosol] | several | - | WP_077462573.1 and WP_077462574.1 and WP_077462597.1 | -
Thymidine transport in via proton symport (periplasm) | H+ [periplasm] + Thymidine [periplasm] <=> H+ [cytosol] + Thymidine [cytosol] | several | - | - | -
L-tryptophan reversible transport via proton symport (periplasm) | H+ [periplasm] + L-Tryptophan [periplasm] <=> H+ [cytosol] + L-Tryptophan [cytosol] | several | - | WP_077462503.1 | -
L-tyrosine reversible transport via proton symport (periplasm) | H+ [periplasm] + L-Tyrosine [periplasm] <=> H+ [cytosol] + L-Tyrosine [cytosol] | several | - | WP_077462629.1 or WP_077463962.1 | -
Urea transport via facilitate diffusion (periplasm) | Urea [periplasm] <=> Urea [cytosol] | several | - | WP_077464595.1 | -
L-valine reversible transport via proton symport (periplasm) | H+ [periplasm] + L-Valine [periplasm] <=> H+ [cytosol] + L-Valine [cytosol] | several | - | - | -
Xanthine reversible transport (periplasm) | Xanthine [periplasm] <=> Xanthine [cytosol] | several | - | - | -
Xanthosine transport via proton symport (periplasm) | H+ [periplasm] + Xanthosine [periplasm] <=> H+ [cytosol] + Xanthosine [cytosol] | several | - | - | -
D-xylose transport in via proton symport (periplasm) | H+ [periplasm] + D-Xylose [periplasm] => H+ [cytosol] + D-Xylose [cytosol] | several | - | WP_077464631.1 | -
L-xylulose transport in via proton symport (periplasm) | H+ [periplasm] + L-Xylulose [periplasm] => H+ [cytosol] + L-Xylulose [cytosol] | several | - | WP_077464525.1 and WP_077464527.1 and WP_077464528.1 | -
L-arabinose transport via ABC system (periplasm) | ATP [cytosol] + H2O [cytosol] + L-Arabinose [periplasm] => ADP [cytosol] + L-Arabinose [cytosol] + H+ [cytosol] + Phosphate [cytosol] | several | 3.6.3.17 | WP_077463460.1 and WP_077463462.1 and WP_077463464.1 | -
L-arabinose transport via proton antiport (periplasm) | L-Arabinose [cytosol] + H+ [periplasm] => H+ [cytosol] + L-Arabinose [periplasm] | several | - | WP_077464571.1 | -
D-arabinose transport via ABC system (periplasm) | ATP [cytosol] + H2O [cytosol] + D Arabinose [periplasm] => ADP [cytosol] + H+ [cytosol] + Phosphate [cytosol] + D Arabinose [cytosol] | several | - | WP_077463460.1 and WP_077463462.1 and WP_077463464.1 | -
D-arabinose transport via proton antiport (periplasm) | H+ [periplasm] + D Arabinose [cytosol] => H+ [cytosol] + D Arabinose [periplasm] | several | - | WP_077462763.1 or WP_077464571.1 | -
D-arabinose transport via proton symport (periplasm) | H+ [periplasm] + D Arabinose [periplasm] => H+ [cytosol] + D Arabinose [cytosol] | several | - | WP_077464606.1 | -
Formate transport via proton symport (uptake only, periplasm) | Formate [periplasm] + H+ [periplasm] => Formate [cytosol] + H+ [cytosol] | several | - | WP_077462543.1 | -
Formate transport via diffusion (cytoplasm to periplasm) | Formate [cytosol] => Formate [periplasm] | several | - | WP_077462543.1 | -
Indole transport via proton symport, irreversible (periplasm) | H+ [cytosol] + Indole [cytosol] => H+ [periplasm] + Indole [periplasm] | several | - | WP_077463587.1 or WP_077464158.1 or (WP_077464158.1 and WP_077464160.1) | -
Indole transport via proton symport, reversible (periplasm) | H+ [periplasm] + Indole [periplasm] <=> H+ [cytosol] + Indole [cytosol] | several | - | WP_077462503.1 | -
Lactose transport via proton aniport (periplasm) | Lactose [cytosol] + H+ [periplasm] => H+ [cytosol] + Lactose [periplasm] | several | - | WP_077463753.1 or WP_077464571.1 | -
Lactose transport via proton symport (periplasm) | H+ [periplasm] + Lactose [periplasm] <=> H+ [cytosol] + Lactose [cytosol] | several | - | - | -
Melibiose transport in via symport (periplasm) | H+ [periplasm] + Melibiose [periplasm] => H+ [cytosol] + Melibiose [cytosol] | several | - | WP_077463128.1 | -
Melibiose transport in via antiport (periplasm) | Melibiose [cytosol] + H+ [periplasm] => H+ [cytosol] + Melibiose [periplasm] | several | - | WP_077464571.1 | -
Spermidine transport via ABC system (periplasm) | ATP [cytosol] + H2O [cytosol] + Spermidine [periplasm] => ADP [cytosol] + H+ [cytosol] + Phosphate [cytosol] + Spermidine [cytosol] | several | 3.6.3.31 | WP_077463076.1 and WP_077463964.1 and WP_077463966.1 and WP_077463968.1 | -
Spermidine transport out via proton antiport (periplasm) | Spermidine [cytosol] + H+ [periplasm] => H+ [cytosol] + Spermidine [periplasm] | several | - | WP_077462310.1 and WP_077462594.1 | -
L-threonine efflux transport via proton antiport (periplasm) | L-Threonine [cytosol] + H+ [periplasm] => H+ [cytosol] + L-Threonine [periplasm] | several | - | WP_077463533.1 | -
L-threonine  via sodium symport (periplasm) | Sodium [periplasm] + L-Threonine [periplasm] => Sodium [cytosol] + L-Threonine [cytosol] | several | - | WP_077463418.1 | -

Subsystem: Transport, Inner Membrane